Path2Models BMID000000142061: Biosynthesis of ansamycins
Organism: Helicobacter pylori (strain Gambia94/24)
1 reaction and 1 gene.
The model assigns no subsystems; reactions are grouped by the KEGG pathway of their KEGG reaction, so a group may be only a fragment of its pathway. Arrows are two-way because the pipeline did not curate directions.

- sedoheptulose 7-phosphate(2-) + 1-deoxy-1-imino-D-erythrose 4-phosphate <-> 3-amino-3-deoxy-D-fructose 6-phosphate + D-ribose 5-phosphate in the intracellular. sedoheptulose-7-phosphate:D-glyceraldehyde-3-phosphate glycolaldehydetransferase (EC 2.2.1.-, 2.2.1.1), encoded by HPGAM_01960. KEGG R06590.